One subsystem of Pantoea.dispersa_15_model (LanCong07/maize), a genome-scale metabolic model of Pantoea dispersa: 20 reactions and 4 genes.
The model file names no subsystems; reactions are grouped by the subsystem or pathway that their identifiers have in BiGG, VMH, KEGG or MetaCyc, so a group may be only a fragment of its pathway.

reaction | equation | compartment | EC | gene rule | PMID
Alcohol dehydrogenase (glycerol) | D-Glyceraldehyde + H+ + Nicotinamide adenine dinucleotide - reduced <=> Glycerol + Nicotinamide adenine dinucleotide | cytosol | 1.1.1.21, 1.1.1.72 | bin4_SPAdes_re_assembly_contigs_fa_22 | -
Allantoate amidohydrolase | Allantoate + 2 H2O + 2 H+ => CO2 + 2 Ammonium + (-)-Ureidoglycolate | cytosol | 3.5.3.9 | - | -
A-galactosidase (melibiose) | H2O + Melibiose => D-Galactose + D-Glucose | cytosol | 3.2.1.22 | bin4_SPAdes_re_assembly_contigs_fa_11 | -
Galactokinase | ATP + D-Galactose <=> ADP + Alpha-D-Galactose 1-phosphate + H+ | cytosol | 2.7.1.6 | - | -
UDPglucose--hexose-1-phosphate uridylyltransferase | Alpha-D-Galactose 1-phosphate + UDPglucose <=> D-Glucose 1-phosphate + UDPgalactose | cytosol | 2.7.7.12 | - | -
UDPglucose 4-epimerase | UDPglucose <=> UDPgalactose | cytosol | 5.1.3.2 | - | -
Glycine transaminase | L-Glutamate + Glyoxylate => 2-Oxoglutarate + Glycine | cytosol | 2.6.1.4, 2.6.1.44 | - | -
Lacaldehyde reductase (S-propane-1,2-diol forming) | H+ + L-Lactaldehyde + Nicotinamide adenine dinucleotide - reduced <=> (S)-Propane-1,2-diol + Nicotinamide adenine dinucleotide | cytosol | 1.1.1.77 | - | -
Lacaldehyde reductase (S-propane-1,2-diol forming) | H+ + L-Lactaldehyde + Nicotinamide adenine dinucleotide phosphate - reduced => (S)-Propane-1,2-diol + Nicotinamide adenine dinucleotide phosphate | cytosol | - | bin4_SPAdes_re_assembly_contigs_fa_28 | -
Maltodextrin glucosidase (maltoheptaose) | H2O + Maltoheptaose => D-Glucose + Maltohexaose | cytosol | 3.2.1.20 | bin4_SPAdes_re_assembly_contigs_fa_11 | -
Maltodextrin glucosidase (maltohexaose) | H2O + Maltohexaose => D-Glucose + Maltopentaose | cytosol | 3.2.1.20 | bin4_SPAdes_re_assembly_contigs_fa_11 | -
Maltodextrin glucosidase (maltopentaose) | H2O + Maltopentaose => D-Glucose + Maltotetraose | cytosol | 3.2.1.20, 3.2.1.74 | bin4_SPAdes_re_assembly_contigs_fa_11 | -
Maltodextrin glucosidase (maltotetraose) | H2O + Maltotetraose => D-Glucose + Maltotriose | cytosol | - | bin4_SPAdes_re_assembly_contigs_fa_11 | -
Maltodextrin glucosidase (maltotriose) | H2O + Maltotriose => D-Glucose + Maltose | cytosol | 3.2.1.20 | bin4_SPAdes_re_assembly_contigs_fa_11 | -
2-Oxobutanoate formate lyase | 2-Oxobutanoate + Coenzyme A => Formate + Propanoyl-CoA | cytosol | 2.3.1.54 | bin4_SPAdes_re_assembly_contigs_fa_21 | -
Phosphate acetyltransferase | Phosphate + Propanoyl-CoA => Coenzyme A + Propanoyl phosphate | cytosol | 2.3.1.222, 2.3.1.8 | - | -
Propane-1,2-diol:NADP+ 1-oxidoreductase | H+ + D-Lactaldehyde + Nicotinamide adenine dinucleotide phosphate - reduced => (R)-Propane-1,2-diol + Nicotinamide adenine dinucleotide phosphate | cytosol | 1.1.1 | bin4_SPAdes_re_assembly_contigs_fa_28 | -
Ribose 1-phosphokinase | ATP + Alpha-D-Ribose 1-phosphate => ADP + H+ + D-Ribose 1,5-bisphosphate | cytosol | - | - | -
Ribose-1,5-bisphosphokinase | ATP + D-Ribose 1,5-bisphosphate => ADP + 5-Phospho-alpha-D-ribose 1-diphosphate | cytosol | 2.7.4.23 | - | -
Ribulose-5-Phosphate Phosphatase | H2O + D-Ribulose 5-phosphate => Phosphate + D-Ribulose | cytosol | - | - | -

Subsystem: Alternate Carbon Metabolism